De Novo Triacylglycerol Biosynthesis TG(a-25:0/a-15:0/22:0) (SMP0039152, PW040056)

Organism: Homo sapiens
Category: Metabolite Pathway / Metabolic

Reactions and transport:
1. NADH + Dihydroxyacetone phosphate + Hydrogen Ion => NAD + Glycerol 3-phosphate; catalysed by Glycerol-3-phosphate dehydrogenase [NAD(+)], cytoplasmic (GPD1)
2. Anteisopentacosanoyl-CoA + Glycerol 3-phosphate => Coenzyme A + LPA(a-25:0/0:0); catalysed by Glycerol-3-phosphate acyltransferase 1, mitochondrial (GPAM)
3. LPA(a-25:0/0:0) + Anteisopentadecanoyl-CoA => Coenzyme A + PA(a-25:0/a-15:0); catalysed by 1-acyl-sn-glycerol-3-phosphate acyltransferase alpha (AGPAT1)
4. Water + PA(a-25:0/a-15:0) => DG(a-25:0/a-15:0/0:0) + Phosphate; catalysed by Phosphatidate phosphatase LPIN1 (LPIN1)
5. Docosanoyl-CoA + DG(a-25:0/a-15:0/0:0) => Coenzyme A + TG(a-25:0/a-15:0/22:0); catalysed by Diacylglycerol O-acyltransferase 1 (DGAT1)

Linked pathways:
Glycolysis via Dihydroxyacetone phosphate

Proteins:
Glycerol-3-phosphate acyltransferase 1, mitochondrial (GPAM, Q9HCL2); Glycerol-3-phosphate dehydrogenase [NAD(+)], cytoplasmic (GPD1, P21695); 1-acyl-sn-glycerol-3-phosphate acyltransferase alpha (AGPAT1, Q99943); Diacylglycerol O-acyltransferase 1 (DGAT1, O75907); Phosphatidate phosphatase LPIN1 (LPIN1, Q14693)

Metabolites:
Anteisopentacosanoyl-CoA; Anteisopentadecanoyl-CoA; Coenzyme A; DG(a-25:0/a-15:0/0:0); Dihydroxyacetone phosphate; Docosanoyl-CoA; Glycerol 3-phosphate; Hydrogen Ion; LPA(a-25:0/0:0); NAD; NADH; PA(a-25:0/a-15:0); Phosphate; TG(a-25:0/a-15:0/22:0); Water

Description:
A triglyceride (TG, triacylglycerol, TAG, or triacylglyceride) is an ester derived from glycerol and three fatty acids. Triglycerides are the main constituents of body fat in humans and other animals, as well as vegetable fat. They are also present in the blood to enable the bidirectional transference of adipose fat and blood glucose from the liver, and are a major component of human skin oils. (Wikipedia) De novo biosynthesis of triglycerides is also known as the phosphatidic acid pathway, and it is mainly associated with the liver and adipose tissue. All membrane-localized enzymes are coloured dark green in the image. First, dihydroxyacetone phosphate (or glycerone phosphate) from glycolysis is used by the cytosolic enzyme glycerol-3-phosphate dehydrogenase [NAD(+)] to synthesize sn-glycerol 3-phosphate. Second, the mitochondrial outer membrane enzyme glycerol-3-phosphate acyltransferase esterifies an acyl-group to the sn-1 position of sn-glycerol 3-phosphate to form 1-acyl-sn-glycerol 3-phosphate (lysophosphatidic acid or LPA). The next three steps are localized to the endoplasmic reticulum membrane. The enzyme 1-acyl-sn-glycerol-3-phosphate acyltransferase converts LPA into phosphatidic acid (1,2-diacyl-sn-glycerol 3-phosphate) by esterifying an acyl-group to the sn-2 position of the glycerol backbone. Next, magnesium-dependent phosphatidate phosphatase catalyzes the conversion of phosphatidic acid into diacylglycerol. Last, the enzyme diacylglycerol O-acyltransferase synthesizes triacylglycerol from diacylglycerol and a fatty acyl-CoA.

References:
PMID 18238778, PMID 21873652, PMID 16214399, PMID 8944226, PMID 24549054, PMID 7772607, PMID 14702039, PMID 17974005